A KEGG organism pathway
Organism: Thiobacillus sedimenti (Prokaryotes > Bacteria > Betaproteobacteria > Thiobacillus)
Derived from the reference map by orthology, which does not show that the pathway is active here.
Only part of this genome's gene assignments is listed here. (part 2 of 2)

Further reactions
- 4-Hydroxybenzoate + all-trans-Polyprenyl diphosphate <=> 4-Hydroxy-3-polyprenylbenzoate. all-trans-Polyprenyl diphosphate + 4-Hydroxybenzoate <=> 4-Hydroxy-3-polyprenylbenzoate + Diphosphate (R05000, EC 2.5.1.39). Catalysed by 4-hydroxybenzoate polyprenyltransferase: ubiA (VA613_02675).
- 4-Hydroxy-3-polyprenylbenzoate <=> 2-Polyprenylphenol. 2-Polyprenylphenol + CO2 <=> 4-Hydroxy-3-polyprenylbenzoate (R04985, EC 4.1.1.98). Catalysed by 4-hydroxy-3-polyprenylbenzoate decarboxylase: ubiD (VA613_00640).
- 2-Polyprenyl-6-hydroxyphenol <=> 2-Polyprenyl-6-methoxyphenol. 2-Polyprenyl-6-hydroxyphenol + S-Adenosyl-L-methionine <=> 2-Polyprenyl-6-methoxyphenol + S-Adenosyl-L-homocysteine (R08769, EC 2.1.1.222). Catalysed by 2-polyprenyl-6-hydroxyphenyl methylase / 3-demethylubiquinone-9 3-methyltransferase: ubiG (VA613_04760).
- 3-Demethylubiquinol <=> Ubiquinol. S-Adenosyl-L-methionine + 3-Demethylubiquinol <=> S-Adenosyl-L-homocysteine + Ubiquinol (R12657, EC 2.1.1.64). Catalysed by 2-polyprenyl-6-hydroxyphenyl methylase / 3-demethylubiquinone-9 3-methyltransferase: ubiG.
- D-Fructose 6-phosphate <=> D-Mannose 6-phosphate. D-Mannose 6-phosphate <=> D-Fructose 6-phosphate (R00772, EC 5.3.1.8). Catalysed by mannose-1-phosphate guanylyltransferase / mannose-6-phosphate isomerase: VA613_06330.
- D-Mannose 1-phosphate <=> GDP-mannose. GTP + D-Mannose 1-phosphate <=> Diphosphate + GDP-mannose (R00885, EC 2.7.7.13). Catalysed by mannose-1-phosphate guanylyltransferase / mannose-6-phosphate isomerase: VA613_06330.
- Indoleglycerol phosphate <=> Indole. Indoleglycerol phosphate <=> Indole + D-Glyceraldehyde 3-phosphate (R02340, EC 4.2.1.20). Catalysed by tryptophan synthase alpha chain: trpA.
- L-Methionine <=> S-Adenosyl-L-methionine. Orthophosphate + Diphosphate + S-Adenosyl-L-methionine <=> ATP + L-Methionine + H2O (R00177, EC 2.5.1.6). Catalysed by S-adenosylmethionine synthetase: metK (VA613_13440).
- Acetyl-CoA + Oxaloacetate <=> Citrate. Citrate + CoA <=> Acetyl-CoA + H2O + Oxaloacetate (R00351, EC 2.3.3.1). Catalysed by citrate synthase: gltA (VA613_07425).
- L-Serine <=> O-Acetyl-L-serine. L-Serine + Acetyl-CoA <=> O-Acetyl-L-serine + CoA (R00586, EC 2.3.1.30). Catalysed by serine O-acetyltransferase: cysE (VA613_07540).
- O-Phospho-L-homoserine <=> L-Threonine. O-Phospho-L-homoserine + H2O <=> L-Threonine + Orthophosphate (R01466, EC 4.2.3.1). Catalysed by threonine synthase: thrC (VA613_04330).
- Chorismate <=> Prephenate (R01715, EC 5.4.99.5). Catalysed by chorismate mutase / prephenate dehydratase: pheA (VA613_04820).
- Prephenate <=> Phenylpyruvate. Prephenate <=> Phenylpyruvate + H2O + CO2 (R01373, EC 4.2.1.51). Catalysed by chorismate mutase / prephenate dehydratase: pheA.
- Phenylpyruvate <=> L-Phenylalanine. L-Phenylalanine + 2-Oxoglutarate <=> Phenylpyruvate + L-Glutamate (R00694, EC 2.6.1.9). Catalysed by histidinol-phosphate aminotransferase: hisC.
- L-Arogenate <=> L-Phenylalanine. L-Arogenate <=> L-Phenylalanine + H2O + CO2 (R00691, EC 4.2.1.51). Catalysed by chorismate mutase / prephenate dehydratase: pheA.
- L-Glutamate + L-Cysteine => gamma-L-Glutamyl-L-cysteine. ATP + L-Glutamate + L-Cysteine <=> ADP + Orthophosphate + gamma-L-Glutamyl-L-cysteine (R00894, EC 6.3.2.2). Catalysed by glutamate---cysteine ligase: gshA (VA613_12820).
- L-Histidine => Hercynine. L-Histidine + 3 S-Adenosyl-L-methionine + H+ <=> Hercynine + 3 S-Adenosyl-L-homocysteine (R01169, EC 2.1.1.44). Catalysed by L-histidine Nalpha-methyltransferase: egtD (VA613_08165).
- trans,trans-Farnesyl diphosphate <=> di-trans,poly-cis-Undecaprenyl diphosphate. trans,trans-Farnesyl diphosphate + 8 Isopentenyl diphosphate <=> di-trans,poly-cis-Undecaprenyl diphosphate + 8 Diphosphate (R06447, EC 2.5.1.31). Catalysed by undecaprenyl diphosphate synthase: uppS (VA613_04140).
- trans,trans-Farnesyl diphosphate <=> all-trans-Octaprenyl diphosphate. trans,trans-Farnesyl diphosphate + 5 Isopentenyl diphosphate <=> all-trans-Octaprenyl diphosphate + 5 Diphosphate (R09248, EC 2.5.1.90). Catalysed by octaprenyl-diphosphate synthase: ispB (VA613_04480).
- Acyl-carrier protein + Malonyl-CoA <=> Malonyl-[acyl-carrier protein]. Malonyl-CoA + Acyl-carrier protein <=> CoA + Malonyl-[acyl-carrier protein] (R01626, EC 2.3.1.39). Catalysed by [acyl-carrier-protein] S-malonyltransferase: fabD (VA613_05500).
- Acetyl-CoA <=> Malonyl-CoA. ATP + Acetyl-CoA + HCO3- <=> ADP + Orthophosphate + Malonyl-CoA (R00742, EC 6.4.1.2). Catalysed by acetyl-CoA carboxylase, biotin carboxylase subunit: accC (VA613_01085); acetyl-CoA carboxylase carboxyl transferase subunit beta: accD (VA613_10530); acetyl-CoA carboxylase biotin carboxyl carrier protein: accB (VA613_01090).
- Acetate <=> Acetyl-CoA. ATP + Acetate + CoA <=> AMP + Diphosphate + Acetyl-CoA (R00235, EC 6.2.1.1). Catalysed by acetyl-CoA synthetase: acs (VA613_02865).
- Malonyl-CoA <=> Dodecanoyl-[acyl-carrier protein]. Malonyl-CoA + Acetyl-CoA <=> Dodecanoyl-[acyl-carrier protein] (R11671). Catalysed by 3-oxoacyl-[acyl-carrier protein] reductase: fabG (VA613_05505), fabG (VA613_14255); enoyl-[acyl-carrier protein] reductase I: fabI (VA613_08530); [acyl-carrier-protein] S-malonyltransferase: fabD.
- Pyruvate <=> Phosphoenolpyruvate. ATP + Pyruvate <=> ADP + Phosphoenolpyruvate (R00200, EC 2.7.1.40). Catalysed by pyruvate kinase: pyk (VA613_00985).
- Pyruvate <=> Acetyl-CoA. Pyruvate + CoA + NAD+ <=> Acetyl-CoA + CO2 + NADH + H+ (R00209, EC 1.2.1.104). Catalysed by pyruvate dehydrogenase E1 component subunit alpha: pdhA (VA613_03615).
- Pyruvate <=> Acetyl-CoA. 2 Reduced ferredoxin + Acetyl-CoA + CO2 + 2 H+ <=> 2 Oxidized ferredoxin + Pyruvate + CoA (R01196, EC 1.2.7.1). Catalysed by pyruvate-ferredoxin/flavodoxin oxidoreductase: nifJ (VA613_13180).
- Sinapyl alcohol <=> Syringyl lignin (R03919, EC 1.11.1.21). Catalysed by catalase-peroxidase: katG (VA613_12385).
- L-Tyrosine <=> 3-(4-Hydroxyphenyl)pyruvate. L-Tyrosine + 2-Oxoglutarate <=> 3-(4-Hydroxyphenyl)pyruvate + L-Glutamate (R00734, EC 2.6.1.9). Catalysed by histidinol-phosphate aminotransferase: hisC.
- Coniferyl alcohol <=> Guaiacyl lignin (R02596, EC 1.11.1.21). Catalysed by catalase-peroxidase: katG.
- 4-Coumaryl alcohol <=> p-Hydroxyphenyl lignin (R04007, EC 1.11.1.21). Catalysed by catalase-peroxidase: katG.
- Dimethylallyl diphosphate <=> tRNA containing 6-isopentenyladenosine. Dimethylallyl diphosphate + tRNA adenine <=> Diphosphate + tRNA containing 6-isopentenyladenosine (R01122, EC 2.5.1.75). Catalysed by tRNA dimethylallyltransferase: miaA (VA613_05720).
- Dimethylallyl diphosphate <=> 1-Hydroxy-2-methyl-2-butenyl 4-diphosphate. Dimethylallyl diphosphate + 2 Oxidized ferredoxin + H2O <=> 1-Hydroxy-2-methyl-2-butenyl 4-diphosphate + 2 Reduced ferredoxin + 2 H+ (R08210, EC 1.17.7.4). Catalysed by 4-hydroxy-3-methylbut-2-en-1-yl diphosphate reductase: ispH.
- Menaquinone <=> Menaquinol. Menaquinone + H+ + NADH <=> Menaquinol + NAD+ (R02964, EC 1.6.5.2). Catalysed by NAD(P)H dehydrogenase (quinone): wrbA (VA613_10905).
- Phylloquinol <=> Phylloquinone. Phylloquinone + NADH + H+ <=> Phylloquinol + NAD+ (R03816, EC 1.6.5.2). Catalysed by NAD(P)H dehydrogenase (quinone): wrbA.
- 2-Oxoglutarate <=> Succinyl-CoA. 2-Oxoglutarate + CoA + NAD+ <=> Succinyl-CoA + CO2 + NADH + H+ (R08549, EC 1.2.1.105). Catalysed by 2-oxoglutarate dehydrogenase E2 component (dihydrolipoamide succinyltransferase): sucB (VA613_07415).
- L-Glutamate <=> 2-Oxoglutarate. 2 L-Glutamate + NADP+ <=> L-Glutamine + 2-Oxoglutarate + NADPH + H+ (R00114, EC 1.4.1.13). Catalysed by glutamate synthase (NADPH) large chain: gltB (VA613_14535).
- L-Glutamate <=> L-Glutamyl 5-phosphate. ATP + L-Glutamate <=> ADP + L-Glutamyl 5-phosphate (R00239, EC 2.7.2.11). Catalysed by glutamate 5-kinase: proB (VA613_07755).
- L-Glutamate <=> N-Acetyl-L-glutamate. Acetyl-CoA + L-Glutamate <=> CoA + N-Acetyl-L-glutamate (R00259, EC 2.3.1.1). Catalysed by amino-acid N-acetyltransferase: argA (VA613_00940).
- N-Acetyl-L-glutamate <=> N-Acetyl-L-glutamate 5-phosphate. ATP + N-Acetyl-L-glutamate <=> ADP + N-Acetyl-L-glutamate 5-phosphate (R02649, EC 2.7.2.8). Catalysed by acetylglutamate kinase: argB (VA613_14300).
- Uroporphyrinogen I <=> Coproporphyrinogen I. Uroporphyrinogen I <=> Coproporphyrinogen I + 4 CO2 (R04972, EC 4.1.1.37). Catalysed by uroporphyrinogen decarboxylase: hemE.
- Heme <=> Heme O. Heme + H2O + trans,trans-Farnesyl diphosphate <=> Heme O + Diphosphate (R07411, EC 2.5.1.141). Catalysed by heme o synthase: cyoE (VA613_01985).
- 3-Phospho-D-glycerate <=> 3-Phosphonooxypyruvate. 3-Phospho-D-glycerate + NAD+ <=> 3-Phosphonooxypyruvate + NADH + H+ (R01513, EC 1.1.1.95). Catalysed by D-3-phosphoglycerate dehydrogenase / 2-oxoglutarate reductase: VA613_04815.
- L-Serine <=> Pyruvate. L-Serine <=> Pyruvate + Ammonia (R00220, EC 4.3.1.19). Catalysed by threonine dehydratase: ilvA (VA613_09410), ilvA (VA613_12580).
- L-Serine <=> O-Phospho-L-serine. O-Phospho-L-serine + H2O <=> L-Serine + Orthophosphate (R00582, EC 3.1.3.3). Catalysed by phosphoserine phosphatase: serB (VA613_08455).
- O-Phospho-L-serine <=> 3-Phosphonooxypyruvate. O-Phospho-L-serine + 2-Oxoglutarate <=> 3-Phosphonooxypyruvate + L-Glutamate (R04173, EC 2.6.1.52). Catalysed by phosphoserine aminotransferase: serC (VA613_04810).
- L-Homocysteine <=> L-Methionine. 5-Methyltetrahydrofolate + L-Homocysteine <=> Tetrahydrofolate + L-Methionine (R00946, EC 2.1.1.13). Catalysed by 5-methyltetrahydrofolate--homocysteine methyltransferase: metH (VA613_01420).
- 2-(2'-Methylthio)ethylmalic acid <=> 3-(2'-Methylthio)ethylmalic acid (R08620, EC 4.2.1.170). Catalysed by 3-isopropylmalate/(R)-2-methylmalate dehydratase large subunit: leuC.
- L-Homocysteine <=> L-Methionine. 5-Methyltetrahydropteroyltri-L-glutamate + L-Homocysteine <=> Tetrahydropteroyltri-L-glutamate + L-Methionine (R04405, EC 2.1.1.14). Catalysed by 5-methyltetrahydropteroyltriglutamate--homocysteine methyltransferase: metE (VA613_06565).
- 2-Phospho-D-glycerate <=> Phosphoenolpyruvate. 2-Phospho-D-glycerate <=> Phosphoenolpyruvate + H2O (R00658, EC 4.2.1.11). Catalysed by enolase 1/2/3: eno (VA613_03450).
- 2-Phospho-D-glycerate <=> 3-Phospho-D-glycerate (R01518, EC 5.4.2.12). Catalysed by 2,3-bisphosphoglycerate-independent phosphoglycerate mutase: gpmI (VA613_12750).
- Ammonia <=> L-Glutamine. L-Glutamine + H2O <=> L-Glutamate + Ammonia (R00256, EC 6.3.5.5). Catalysed by carbamoyl-phosphate synthase large subunit: carB; carbamoyl-phosphate synthase small subunit: carA.
- L-Proline <=> (S)-1-Pyrroline-5-carboxylate. L-Proline + NAD+ <=> (S)-1-Pyrroline-5-carboxylate + NADH + H+ (R01248, EC 1.5.1.2). Catalysed by pyrroline-5-carboxylate reductase: proC (VA613_12865).
- L-Proline <=> (S)-1-Pyrroline-5-carboxylate. L-Proline + NADP+ <=> (S)-1-Pyrroline-5-carboxylate + NADPH + H+ (R01251, EC 1.5.1.2). Catalysed by pyrroline-5-carboxylate reductase: proC.
- CDP-diacylglycerol <=> Phosphatidylserine. CDP-diacylglycerol + L-Serine <=> CMP + Phosphatidylserine (R01800, EC 2.7.8.8). Catalysed by CDP-diacylglycerol---serine O-phosphatidyltransferase: pssA (VA613_10925).
- 1,2-Diacyl-sn-glycerol <=> Phosphatidate. ATP + 1,2-Diacyl-sn-glycerol <=> ADP + Phosphatidate (R02240, EC 2.7.1.107). Catalysed by diacylglycerol kinase (ATP): VA613_01040.
- ADP <=> ATP. ATP + NDP <=> ADP + Nucleoside triphosphate (R00331, EC 2.7.4.6). Catalysed by nucleoside-diphosphate kinase: ndk (VA613_03280).
- N-Acetyl-L-glutamate 5-semialdehyde <=> N-Acetyl-L-glutamate 5-phosphate. N-Acetyl-L-glutamate 5-semialdehyde + Orthophosphate + NADP+ <=> N-Acetyl-L-glutamate 5-phosphate + NADPH + H+ (R03443, EC 1.2.1.38). Catalysed by N-acetyl-gamma-glutamyl-phosphate reductase: argC (VA613_02610).
- sn-Glycerol 3-phosphate <=> 1-Acyl-sn-glycerol 3-phosphate. Acyl phosphate + sn-Glycerol 3-phosphate <=> 1-Acyl-sn-glycerol 3-phosphate + Orthophosphate (R12241, EC 2.3.1.275). Catalysed by acyl phosphate:glycerol-3-phosphate acyltransferase: plsY (VA613_12685).
- D-Ribulose 5-phosphate <=> D-Xylulose 5-phosphate (R01529, EC 5.1.3.1). Catalysed by ribulose-phosphate 3-epimerase: rpe (VA613_12185).
- D-Fructose 1,6-bisphosphate <=> Glycerone phosphate + D-Glyceraldehyde 3-phosphate (R01068, EC 4.1.2.13). Catalysed by fructose-bisphosphate aldolase, class II: fba (VA613_00990).
- D-Glyceraldehyde 3-phosphate <=> Glycerone phosphate (R01015, EC 5.3.1.1). Catalysed by triosephosphate isomerase (TIM): tpiA (VA613_07655).
- D-Glyceraldehyde 3-phosphate <=> 3-Phospho-D-glyceroyl phosphate. D-Glyceraldehyde 3-phosphate + Orthophosphate + NAD+ <=> 3-Phospho-D-glyceroyl phosphate + NADH + H+ (R01061, EC 1.2.1.12). Catalysed by glyceraldehyde 3-phosphate dehydrogenase (phosphorylating): gap (VA613_00975).
- D-Glyceraldehyde 3-phosphate + D-Fructose 6-phosphate <=> D-Erythrose 4-phosphate + D-Xylulose 5-phosphate. D-Fructose 6-phosphate + D-Glyceraldehyde 3-phosphate <=> D-Erythrose 4-phosphate + D-Xylulose 5-phosphate (R01067, EC 2.2.1.1). Catalysed by transketolase: tkt (VA613_00970).
- D-Glyceraldehyde 3-phosphate + Sedoheptulose 7-phosphate <=> D-Xylulose 5-phosphate + D-Ribose 5-phosphate. Sedoheptulose 7-phosphate + D-Glyceraldehyde 3-phosphate <=> D-Ribose 5-phosphate + D-Xylulose 5-phosphate (R01641, EC 2.2.1.1). Catalysed by transketolase: tkt.
- D-Ribose 5-phosphate <=> D-Ribulose 5-phosphate (R01056, EC 5.3.1.6). Catalysed by ribose 5-phosphate isomerase A: rpiA (VA613_12585).
- D-Glyceraldehyde 3-phosphate + Sedoheptulose 7-phosphate <=> D-Erythrose 4-phosphate + D-Fructose 6-phosphate. Sedoheptulose 7-phosphate + D-Glyceraldehyde 3-phosphate <=> D-Erythrose 4-phosphate + D-Fructose 6-phosphate (R08575, EC 2.2.1.2). Catalysed by transaldolase: tal (VA613_03650).
- 2-Oxoadipate <=> Glutaryl-CoA. 2-Oxoadipate + CoA + NAD+ <=> Glutaryl-CoA + CO2 + NADH + H+ (R01933, EC 1.2.1.-). Catalysed by 2-oxoglutarate dehydrogenase E2 component (dihydrolipoamide succinyltransferase): sucB.
- Indole <=> L-Tryptophan. L-Serine + Indole <=> L-Tryptophan + H2O (R00674, EC 4.2.1.20). Catalysed by tryptophan synthase alpha chain: trpA.
- L-Arginine <=> Urea + L-Ornithine. L-Arginine + H2O <=> L-Ornithine + Urea (R00551, EC 3.5.3.1). Catalysed by arginase: VA613_00365.
- Isocitrate <=> Oxalosuccinate. Isocitrate + NADP+ <=> Oxalosuccinate + NADPH + H+ (R01899, EC 1.1.1.42). Catalysed by isocitrate dehydrogenase: icd (VA613_04385).
- Oxalosuccinate <=> 2-Oxoglutarate. Oxalosuccinate <=> 2-Oxoglutarate + CO2 (R00268, EC 1.1.1.42). Catalysed by isocitrate dehydrogenase: icd.
- alpha-D-Glucose 6-phosphate <=> beta-D-Glucose 6-phosphate (R02739, EC 5.3.1.9). Catalysed by glucose-6-phosphate isomerase: pgi (VA613_08385), pgi (VA613_11295).
- beta-D-Glucose 6-phosphate <=> D-Glucono-1,5-lactone 6-phosphate. beta-D-Glucose 6-phosphate + NADP+ <=> D-Glucono-1,5-lactone 6-phosphate + NADPH + H+ (R02736, EC 1.1.1.363, 1.1.1.49). Catalysed by glucose-6-phosphate 1-dehydrogenase: zwf (VA613_07850), zwf (VA613_11620).
- D-Glucono-1,5-lactone 6-phosphate <=> 6-Phospho-D-gluconate. D-Glucono-1,5-lactone 6-phosphate + H2O <=> 6-Phospho-D-gluconate (R02035, EC 3.1.1.31). Catalysed by 6-phosphogluconolactonase: pgl (VA613_11615).
- 6-Phospho-D-gluconate <=> D-Ribulose 5-phosphate. 6-Phospho-D-gluconate + NADP+ <=> D-Ribulose 5-phosphate + CO2 + NADPH + H+ (R01528, EC 1.1.1.44). Catalysed by 6-phosphogluconate dehydrogenase: gnd (VA613_11625).
- 6-Phospho-D-gluconate <=> D-Ribulose 5-phosphate. 6-Phospho-D-gluconate + NAD+ <=> D-Ribulose 5-phosphate + CO2 + NADH + H+ (R10221, EC 1.1.1.343). Catalysed by 6-phosphogluconate dehydrogenase: gnd.
- beta-D-Glucose 6-phosphate <=> D-Glucono-1,5-lactone 6-phosphate. beta-D-Glucose 6-phosphate + NAD+ <=> D-Glucono-1,5-lactone 6-phosphate + NADH + H+ (R10907, EC 1.1.1.363). Catalysed by glucose-6-phosphate 1-dehydrogenase: zwf.
- alpha-D-Glucose 6-phosphate <=> beta-D-Fructose 6-phosphate (R02740, EC 5.3.1.9). Catalysed by glucose-6-phosphate isomerase: pgi.
- alpha-D-Glucose 6-phosphate <=> D-Fructose 6-phosphate (R13199, EC 5.3.1.9). Catalysed by glucose-6-phosphate isomerase: pgi.
- D-Glucose 6-phosphate <=> D-Fructose 6-phosphate (R00771, EC 5.3.1.9). Catalysed by glucose-6-phosphate isomerase: pgi.
- Starch <=> D-Glucose 1-phosphate. Starch + Orthophosphate <=> Amylose + D-Glucose 1-phosphate (R02111, EC 2.4.1.1). Catalysed by 4-alpha-glucanotransferase: malQ (VA613_11275).
- Succinate <=> Succinyl-CoA. ATP + Succinate + CoA <=> ADP + Orthophosphate + Succinyl-CoA (R00405, EC 6.2.1.5). Catalysed by succinyl-CoA synthetase alpha subunit: sucD (VA613_04220); succinyl-CoA synthetase beta subunit: sucC (VA613_04215).
- Succinate <=> Fumarate. Quinone + Succinate <=> Hydroquinone + Fumarate (R02164, EC 1.3.5.1). Catalysed by succinate dehydrogenase flavoprotein subunit: sdhA (VA613_07440); succinate dehydrogenase iron-sulfur subunit: VA613_07435; succinate dehydrogenase cytochrome b subunit: sdhC (VA613_07455); succinate dehydrogenase membrane anchor subunit: sdhD (VA613_07450).
- L-Threonine <=> 2-Oxobutanoate. L-Threonine <=> 2-Oxobutanoate + Ammonia (R00996, EC 4.3.1.19). Catalysed by threonine dehydratase: ilvA.
- Fe-coproporphyrin III <=> Coproporphyrin III. Fe-coproporphyrin III + 2 H+ <=> Coproporphyrin III + Fe2+ (R11329, EC 4.99.1.9). Catalysed by protoporphyrin/coproporphyrin ferrochelatase: hemH.
- Aminofructose 6-phosphate <=> Iminoerythrose 4-phosphate. Aminofructose 6-phosphate + D-Ribose 5-phosphate <=> Iminoerythrose 4-phosphate + Sedoheptulose 7-phosphate (R06590, EC 2.2.1.1). Catalysed by transketolase: tkt.
- AMP <=> ADP. ATP + AMP <=> 2 ADP (R00127, EC 2.7.4.3). Catalysed by adenylate kinase: adk (VA613_05760).
- IMP <=> 1-(5'-Phosphoribosyl)-5-formamido-4-imidazolecarboxamide. IMP + H2O <=> 1-(5'-Phosphoribosyl)-5-formamido-4-imidazolecarboxamide (R01127, EC 3.5.4.10). Catalysed by phosphoribosylaminoimidazolecarboxamide formyltransferase / IMP cyclohydrolase: purH (VA613_13095).
- IMP <=> Xanthosine 5'-phosphate. IMP + NAD+ + H2O <=> Xanthosine 5'-phosphate + NADH + H+ (R01130, EC 1.1.1.205). Catalysed by IMP dehydrogenase: guaB (VA613_09720).
- Xanthosine 5'-phosphate <=> Xanthine. Xanthosine 5'-phosphate + Diphosphate <=> Xanthine + 5-Phospho-alpha-D-ribose 1-diphosphate (R02142, EC 2.4.2.8). Catalysed by hypoxanthine phosphoribosyltransferase: VA613_04060.
- Xanthosine 5'-phosphate <=> Xanthosine. Xanthosine 5'-phosphate + H2O <=> Xanthosine + Orthophosphate (R02719, EC 3.1.3.5). Catalysed by 5'/3'-nucleotidase: surE (VA613_04290).
- Sulfate <=> Adenylyl sulfate. ATP + Sulfate <=> Diphosphate + Adenylyl sulfate (R00529, EC 2.7.7.4). Catalysed by sulfate adenylyltransferase: cysC (VA613_01270), sat (VA613_04535).
- 5-Phosphoribosylamine <=> 5-Phospho-alpha-D-ribose 1-diphosphate. 5-Phosphoribosylamine + Diphosphate + L-Glutamate <=> L-Glutamine + 5-Phospho-alpha-D-ribose 1-diphosphate + H2O (R01072, EC 2.4.2.14). Catalysed by amidophosphoribosyltransferase: purF (VA613_10510).
- Apo-[acyl-carrier protein] <=> Acyl-carrier protein. CoA + Apo-[acyl-carrier protein] <=> Adenosine 3',5'-bisphosphate + Acyl-carrier protein (R01625, EC 2.7.8.7). Catalysed by holo-[acyl-carrier protein] synthase: acpS (VA613_03935).
- N-Acetylornithine <=> N-Acetyl-L-glutamate 5-semialdehyde. N-Acetylornithine + 2-Oxoglutarate <=> N-Acetyl-L-glutamate 5-semialdehyde + L-Glutamate (R02283, EC 2.6.1.11). Catalysed by acetylornithine/N-succinyldiaminopimelate aminotransferase: VA613_10200.
- 5-Phosphoribosylamine <=> 5'-Phosphoribosylglycinamide. ATP + 5-Phosphoribosylamine + Glycine <=> ADP + Orthophosphate + 5'-Phosphoribosylglycinamide (R04144, EC 6.3.4.13). Catalysed by phosphoribosylamine---glycine ligase: purD (VA613_13100).
- 5'-Phosphoribosylglycinamide <=> 5'-Phosphoribosyl-N-formylglycinamide. 10-Formyltetrahydrofolate + 5'-Phosphoribosylglycinamide <=> Tetrahydrofolate + 5'-Phosphoribosyl-N-formylglycinamide (R04325, EC 2.1.2.2). Catalysed by phosphoribosylglycinamide formyltransferase 1: purN (VA613_14135).
- 5'-Phosphoribosyl-N-formylglycinamide <=> 2-(Formamido)-N1-(5'-phosphoribosyl)acetamidine. ATP + 5'-Phosphoribosyl-N-formylglycinamide + L-Glutamine + H2O <=> ADP + Orthophosphate + 2-(Formamido)-N1-(5'-phosphoribosyl)acetamidine + L-Glutamate (R04463, EC 6.3.5.3). Catalysed by phosphoribosylformylglycinamidine synthase: purL (VA613_03500).
- 2-(Formamido)-N1-(5'-phosphoribosyl)acetamidine <=> Aminoimidazole ribotide. ATP + 2-(Formamido)-N1-(5'-phosphoribosyl)acetamidine <=> ADP + Orthophosphate + Aminoimidazole ribotide (R04208, EC 6.3.3.1). Catalysed by phosphoribosylformylglycinamidine cyclo-ligase: purM (VA613_14140).
- 5-Carboxyamino-1-(5-phospho-D-ribosyl)imidazole <=> 1-(5-Phospho-D-ribosyl)-5-amino-4-imidazolecarboxylate (R07405, EC 5.4.99.18). Catalysed by 5-(carboxyamino)imidazole ribonucleotide mutase: purE (VA613_14110).
- 1-(5'-Phosphoribosyl)-5-amino-4-(N-succinocarboxamide)-imidazole <=> 1-(5'-Phosphoribosyl)-5-amino-4-imidazolecarboxamide. 1-(5'-Phosphoribosyl)-5-amino-4-(N-succinocarboxamide)-imidazole <=> Fumarate + 1-(5'-Phosphoribosyl)-5-amino-4-imidazolecarboxamide (R04559, EC 4.3.2.2). Catalysed by adenylosuccinate lyase: purB (VA613_02950).
- 1-(5'-Phosphoribosyl)-5-amino-4-imidazolecarboxamide <=> 1-(5'-Phosphoribosyl)-5-formamido-4-imidazolecarboxamide. 10-Formyltetrahydrofolate + 1-(5'-Phosphoribosyl)-5-amino-4-imidazolecarboxamide <=> Tetrahydrofolate + 1-(5'-Phosphoribosyl)-5-formamido-4-imidazolecarboxamide (R04560, EC 2.1.2.3). Catalysed by phosphoribosylaminoimidazolecarboxamide formyltransferase / IMP cyclohydrolase: purH.
- 2-Octaprenyl-3-methyl-5-hydroxy-6-methoxy-1,4-benzoquinone <=> Ubiquinone-8. 2-Octaprenyl-3-methyl-5-hydroxy-6-methoxy-1,4-benzoquinone + S-Adenosyl-L-methionine <=> Ubiquinone-8 + S-Adenosyl-L-homocysteine (R05614, EC 2.1.1.64). Catalysed by 2-polyprenyl-6-hydroxyphenyl methylase / 3-demethylubiquinone-9 3-methyltransferase: ubiG.
- UDP-glucose <=> D-Glucose 1-phosphate. UTP + D-Glucose 1-phosphate <=> Diphosphate + UDP-glucose (R00289, EC 2.7.7.9). Catalysed by UTP--glucose-1-phosphate uridylyltransferase: galU (VA613_03470).
- D-Fructose <=> D-Fructose 6-phosphate. ATP + D-Fructose <=> ADP + D-Fructose 6-phosphate (R00760, EC 2.7.1.4). Catalysed by fructokinase: VA613_02815.
- Sucrose <=> UDP-glucose. UDP-glucose + D-Fructose <=> UDP + Sucrose (R00806, EC 2.4.1.13). Catalysed by sucrose synthase: VA613_02825.
- Prephytoene diphosphate <=> all-trans-Phytoene + Diphosphate (R07270, EC 2.5.1.32). Catalysed by 15-cis-phytoene synthase: hpnD.

Other genes on the map
- plsX (VA613_05490): phosphate acyltransferase [K03621; EC 2.3.1.274]

The pathway described above: Biosynthesis of secondary metabolites - Thiobacillus sedimenti
KEGG pathway tsw01110

Modules complete in this genome
- Valine/isoleucine biosynthesis, pyruvate => valine / 2-oxobutanoate => isoleucine (M00019)
- Shikimate pathway, phosphoenolpyruvate + erythrose-4P => chorismate (M00022)
- Tryptophan biosynthesis, chorismate => tryptophan (M00023)
- Histidine biosynthesis, PRPP => histidine (M00026)
- Ubiquinone biosynthesis, prokaryotes, chorismate (+ polyprenyl-PP) => ubiquinol (M00117)
- Heme biosynthesis, plants and bacteria, glutamate => heme (M00121)
- Leucine biosynthesis, 2-oxoisovalerate => 2-oxoisocaproate (M00432)
- dTDP-L-Rha biosynthesis, Glc-1P => dTDP-L-Rha (M00793)
